Pathway: ABC transporters - Diaphorobacter sp. JS3051
KEGG pathway dis02010
Organism: Diaphorobacter sp. JS3051 (Prokaryotes > Bacteria > Betaproteobacteria > Diaphorobacter)
Projected from a reference pathway through KEGG orthologs, so not all of it need apply to this organism.
Only part of this genome's gene assignments is listed here.
Class: Environmental Information Processing > Membrane transport

## Interactions and regulation (reference wiring, genes placed by orthology)
  Key: -> activation, -| inhibition, => induced expression, =| repressed expression, --- binding, -+- dissociation, ..> indirect effect, -/- lost interaction, ... state change.
  Sulfate/Thiosulfate is linked to cysT (relation type not given)
  Orthophosphate is linked to the complex of pstA + pstC + pstS (relation type not given)
  Tungstate is linked to I3K84_20535 [tupA] (relation type not given)
  Nitrate/Nitrite/Cyanate is linked to the complex of ntrB + I3K84_01430 [nrtA] (relation type not given)
  Alkanesulfonate is linked to I3K84_10560 [ssuA] (relation type not given)
  Molybdate is linked to modA (relation type not given)
  Lipopolysaccharide is linked to lptB (relation type not given)
  Betaine/Choline/L-Proline is linked to the complex of proW + proX (relation type not given)
  L-Valine/L-Leucine/L-Isoleucine is linked to the complex of I3K84_12230 [livG] + I3K84_02435 [livM] + I3K84_12380 [livK] (relation type not given)
  D-Methionine is linked to the complex of I3K84_05310 [metN] + I3K84_19810 [metQ] (relation type not given)
  Glutathione is linked to the complex of gsiD + gsiB (relation type not given)
  Biotin is linked to I3K84_05155 [bioY] (relation type not given)
  Biotin is linked to I3K84_05155 [bioY] (relation type not given)
  sn-Glycerol 3-phosphate is linked to I3K84_06960 [ugpC] (relation type not given)
  Glycerol is linked to I3K84_11105 [glpS] (relation type not given)

## Genes
  I3K84_12230: ABC transporter ATP-binding protein [K01995]
  I3K84_02435: branched-chain amino acid ABC transporter permease [K01998]
  I3K84_12380: ABC transporter substrate-binding protein [K01999]
  proW (I3K84_17825): glycine betaine/proline transport system permease protein [K02001]
  proX (I3K84_17820): glycine betaine/proline transport system substrate-binding protein [K02002]
  modA (I3K84_20035): molybdate transport system substrate-binding protein [K02020]
  modA (I3K84_20550): molybdate transport system substrate-binding protein [K02020]
  pstC (I3K84_05440): phosphate transport system permease protein [K02037]
  pstA (I3K84_05435): phosphate transport system permease protein [K02038]
  pstS (I3K84_05445): phosphate transport system substrate-binding protein [K02040]
  pstS (I3K84_07880): phosphate transport system substrate-binding protein [K02040]
  cysT (I3K84_05270): sulfate/thiosulfate transport system permease protein [K02046]
  I3K84_05310: methionine ABC transporter ATP-binding protein [K02071]
  I3K84_19810: MetQ/NlpA family ABC transporter substrate-binding protein [K02073]
  I3K84_05155: BioY family transporter [K03523]
  I3K84_20535: extracellular solute-binding protein [K05772]
  I3K84_06960: ABC transporter ATP-binding protein [K05816; EC 7.6.2.10]
  lptB (I3K84_11295): lipopolysaccharide export system ATP-binding protein [K06861; EC 7.5.2.5]
  gsiB (I3K84_13250): glutathione transport system substrate-binding protein [K13889]
  gsiD (I3K84_13260): glutathione transport system permease protein [K13891]
  I3K84_10560: ABC transporter substrate-binding protein [K15553]
  I3K84_01430: ABC transporter substrate-binding protein [K15576]
  ntrB (I3K84_01425): nitrate/nitrite transport system permease protein [K15577]
  I3K84_11105: ABC transporter ATP-binding protein [K17324]
  I3K84_03475: ABC transporter ATP-binding protein [K18893]
  I3K84_02960: sulfate ABC transporter substrate-binding protein [K23163]
